Tryptophan metabolism in Paludibacter propionicigenes (strain DSM 17365 / JCM 13257 / WB4)
Subsystem of Path2Models BMID000000140296, a genome-scale metabolic model of Paludibacter propionicigenes (strain DSM 17365 / JCM 13257 / WB4). It holds 5 reactions and 5 genes.
The model assigns no subsystems; reactions are grouped by the KEGG pathway of their KEGG reaction, so a group may be only a fragment of its pathway. Arrows are two-way because the pipeline did not curate directions.

1. (S)-3-Hydroxybutanoyl-CoA:NAD+ oxidoreductase (MNXR2899_i), EC 1.1.1.157, 1.1.1.211, 1.1.1.35
   H(+) + NADH(2-) + acetoacetyl-CoA(4-) ⇌ (S)-3-hydroxybutanoyl-CoA(4-) + NAD(+)  (intracellular)
   Genes: Palpr_2065

2. (S)-3-Hydroxybutanoyl-CoA hydro-lyase (MNXR1863_i), EC 4.2.1.-, 4.2.1.116, 4.2.1.17, 4.2.1.55
   H2O + crotonoyl-CoA(4-) ⇌ (S)-3-hydroxybutanoyl-CoA(4-)  (intracellular)

3. 3-Indoleacetonitrile aminohydrolase (MNXR3912_i), EC 3.5.5.1
   H(+) + indole-3-acetonitrile + 2 H2O ⇌ H(+) + NH4(+) + indole-3-acetate  (intracellular)
   Genes: MetaCyc_GHIQ_209_MONOMER or MetaCyc_GHIQ_923_MONOMER or MetaCyc_GHIQ_2880_MONOMER

4. L-tryptophan indole-lyase (deaminating; pyruvate-forming) (MNXR5136_i), EC 4.1.99.1
   H2O + L-tryptophan zwitterion ⇌ NH4(+) + pyruvate + indole  (intracellular)
   Genes: MetaCyc_GHIQ_1872_MONOMER

5. R04293 (MNXR4558_i)
   H2O + quinolinate(2-) ⇌ cis,cis-2-amino-3-(3-oxoprop-1-enyl)but-2-enedioate  (intracellular)

Genes: Palpr_2065, MetaCyc_GHIQ_209_MONOMER, MetaCyc_GHIQ_923_MONOMER, MetaCyc_GHIQ_2880_MONOMER, MetaCyc_GHIQ_1872_MONOMER